AGORA 1.03 Yersinia frederiksenii ATCC 33641: Ubiquinone and other terpenoid-quinone biosynthesis
Organism: Yersinia frederiksenii ATCC 33641
28 reactions and 25 genes.

- 2-Octaprenyl-3-methyl-6-methoxy-1,4-benzoquinone + Nicotinamide adenine dinucleotide phosphate - reduced + O2 → Water + Nicotinamide adenine dinucleotide phosphate + 2-Octaprenyl-3-methyl-5-hydroxy-6-methoxy-1,4-benzoquinone in the cytosol. oxidoreductase, encoded by g.1009.peg.2625 or g.1009.peg.366.
- S-Adenosyl-L-methionine + 2-Octaprenyl-3-methyl-5-hydroxy-6-methoxy-1,4-benzoquinone ⇌ S-Adenosyl-L-homocysteine + Ubiquinone-8 in the cytosol. 3-demethylubiquinone-9 3-o-methyltransferase, encoded by g.1009.peg.3480.
- 2-Demethylmenaquinone 8 + S-Adenosyl-L-methionine ⇌ S-Adenosyl-L-homocysteine + proton + Menaquinone 8 in the cytosol. S-adenosylmethione:2-demthylmenaquinone methyltransferase (menaquinone 8), encoded by g.1009.peg.1016.
- S-Adenosyl-L-methionine + Demethylphylloquinone ⇌ S-Adenosyl-L-homocysteine + proton + phylloquinone in the cytosol. 2-heptaprenyl-1,4-naphthoquinone methyltransferase (EC 2.1.1.163), encoded by g.1009.peg.1016.
- 2-Demethylmenaquinol 8 + S-Adenosyl-L-methionine → S-Adenosyl-L-homocysteine + proton + Menaquinol 8 in the cytosol. S-adenosylmethione:2-demthylmenaquinole methyltransferase (menaquinone 8) (EC 2.1.1.163), encoded by 349966.3.peg.2688.
- chorismate → 4-hydroxybenzoate + pyruvate in the cytosol. Chorismate pyruvate lyase (EC 4.1.3.40), encoded by 349966.3.peg.3501.
- 4-hydroxybenzoate + all-trans-Octaprenyl diphosphate → 3-Octaprenyl-4-hydroxybenzoate + Diphosphate in the cytosol. Hydroxybenzoate octaprenyltransferase (EC 2.5.1.39), encoded by 349966.3.peg.3500.
- 3-Octaprenyl-4-hydroxybenzoate + proton → 2-Octaprenylphenol + carbon dioxide in the cytosol. Octaprenyl-hydroxybenzoate decarboxylase (EC 4.1.1.98), encoded by 349966.3.peg.2697 and 349966.3.peg.685.
- 2-Octaprenylphenol + proton + Nicotinamide adenine dinucleotide phosphate - reduced + O2 → 2-Octaprenyl-6-hydroxyphenol + Water + Nicotinamide adenine dinucleotide phosphate in the cytosol. R04987, encoded by g.1009.peg.1877.
- 2-Octaprenyl-6-hydroxyphenol + S-Adenosyl-L-methionine → 2-Octaprenyl-6-methoxyphenol + S-Adenosyl-L-homocysteine + proton in the cytosol. 2-octaprenyl-6-hydroxyphenol methylase (EC 2.1.1.222), encoded by 349966.3.peg.616.
- 2-Octaprenyl-6-methoxyphenol + O2 → 2-Octaprenyl-6-methoxy-1,4-benzoquinone + Water in the cytosol. 2-octaprenyl-6-methoxyphenol hydroxylase, encoded by g.1009.peg.490.
- 2-Octaprenyl-6-methoxyphenol + 0.5 O2 → 2-Octaprenyl-6-methoxy-1,4-benzoquinol in the cytosol. 2-octaprenyl-6-methoxyphenol hydroxylase, encoded by 349966.3.peg.1785.
- 2-Octaprenyl-6-methoxy-1,4-benzoquinol + S-Adenosyl-L-methionine → 2-Octaprenyl-3-methyl-6-methoxy- 1,4-benzoquinol + S-Adenosyl-L-homocysteine + proton in the cytosol. 2-Octaprenyl-6-methoxy-benzoquinol methylase (EC 2.1.1.201), encoded by 349966.3.peg.2688.
- 2-Octaprenyl-3-methyl-6-methoxy- 1,4-benzoquinol + 0.5 O2 → 2-Octaprenyl-3-methyl-5-hydroxy-6-methoxy-1,4-benzoquinol in the cytosol. 2-Octaprenyl-3-methyl-6-methoxy-1,4-benzoquinol hydroxylase, encoded by 349966.3.peg.1786 or 349966.3.peg.3271.
- 2-Octaprenyl-3-methyl-5-hydroxy-6-methoxy-1,4-benzoquinol + S-Adenosyl-L-methionine → S-Adenosyl-L-homocysteine + proton + Ubiquinol-8 in the cytosol. 3-Dimethylubiquinonol 3-methyltransferase (EC 2.1.1.64), encoded by 349966.3.peg.616.
- 2-Octaprenyl-3-methyl-6-methoxy- 1,4-benzoquinol + 2 ATP + 3 Water + Nicotinamide adenine dinucleotide → 2-Octaprenyl-3-methyl-5-hydroxy-6-methoxy-1,4-benzoquinol + 2 ADP + 3 proton + Nicotinamide adenine dinucleotide - reduced + 2 hydrogenphosphate in the cytosol. 2-Octaprenyl-3-methyl-6-methoxy-1,4-benzoquinol hydroxylase (anaerobic), no gene assigned.
- 2-Octaprenyl-6-methoxyphenol + 2 ATP + 3 Water + Nicotinamide adenine dinucleotide → 2-Octaprenyl-6-methoxy-1,4-benzoquinol + 2 ADP + 3 proton + Nicotinamide adenine dinucleotide - reduced + 2 hydrogenphosphate in the cytosol. 2-octaprenyl-6-methoxyphenol hydroxylase (anaerobic), no gene assigned.
- 2-Octaprenylphenol + 0.5 O2 → 2-Octaprenyl-6-hydroxyphenol in the cytosol. 2-Octaprenylphenol hydroxylase, encoded by 349966.3.peg.2690.
- 2-Octaprenylphenol + 2 ATP + 3 Water + Nicotinamide adenine dinucleotide → 2-Octaprenyl-6-hydroxyphenol + 2 ADP + 3 proton + Nicotinamide adenine dinucleotide - reduced + 2 hydrogenphosphate in the cytosol. 2-Octaprenylphenol hydroxylase (anaerobic), no gene assigned.
- chorismate ⇌ Isochorismate in the cytosol. isochorismate synthase (EC 5.4.4.2), encoded by 349966.3.peg.632.
- 2-Oxoglutarate + proton + Isochorismate → 2-Succinyl-5-enolpyruvyl-6-hydroxy-3-cyclohexene-1-carboxylate + carbon dioxide in the cytosol. 2-succinyl-5-enolpyruvyl-6-hydroxy-3-cyclohexene-1-carboxylic-acid synthase, encoded by 349966.3.peg.631.
- 2-Succinyl-5-enolpyruvyl-6-hydroxy-3-cyclohexene-1-carboxylate → 2-Succinyl-6-hydroxy-2,4-cyclohexadiene-1-carboxylate + pyruvate in the cytosol. 2-succinyl-6-hydroxy-2,4-cyclohexadiene-1-carboxylate synthase (EC 4.2.99.20), encoded by 349966.3.peg.630.
- 2-Succinyl-6-hydroxy-2,4-cyclohexadiene-1-carboxylate → Water + o-Succinylbenzoate in the cytosol. O-succinylbenzoate-CoA synthase (EC 4.2.1.113), encoded by 349966.3.peg.628.
- ATP + Coenzyme A + o-Succinylbenzoate → AMP + Diphosphate + O-Succinylbenzoyl-CoA in the cytosol. o-succinylbenzoate-CoA ligase (EC 6.2.1.26), encoded by 349966.3.peg.627.
- proton + O-Succinylbenzoyl-CoA → 1,4-Dihydroxy-2-naphthoyl-CoA + Water in the cytosol. 1,4-dihydroxy-2-naphthoyl-CoA synthase, encoded by 349966.3.peg.629.
- 1,4-Dihydroxy-2-naphthoyl-CoA + Water → Coenzyme A + 1,4-Dihydroxy-2-naphthoate + proton in the cytosol. 1,4-dihydroxy-2-naphthoyl-CoA hydrolase, encoded by 349966.3.peg.928.
- 1,4-Dihydroxy-2-naphthoate + all-trans-Octaprenyl diphosphate → 2-Demethylmenaquinone 8 + carbon dioxide + proton + Diphosphate in the cytosol. 1,4-dihydroxy-2-naphthoate octaprenyltransferase, encoded by 349966.3.peg.3327.
- O-Succinylbenzoyl-CoA → Coenzyme A + 1,4-Dihydroxy-2-naphthoate in the cytosol. naphthoate synthase (EC 4.1.3.36), encoded by g.1009.peg.3737.